A KEGG organism pathway
Organism: Listeria monocytogenes M7 (serotype 4a) (Prokaryotes > Bacteria > Bacilli > Listeria)
The steps and any description are KEGG's general ones. This genome's genes are matched to them by orthology.

Reaction sequence 1
1) GTP => (8S)-3',8-Cyclo-7,8-dihydroguanosine 5'-triphosphate. GTP + S-Adenosyl-L-methionine + Reduced acceptor <=> (8S)-3',8-Cyclo-7,8-dihydroguanosine 5'-triphosphate + 5'-Deoxyadenosine + L-Methionine + Acceptor (R09394, EC 4.1.99.22). Catalysed by GTP 3',8-cyclase: moaA (LMM7_1077).
2) (8S)-3',8-Cyclo-7,8-dihydroguanosine 5'-triphosphate => Precursor Z. (8S)-3',8-Cyclo-7,8-dihydroguanosine 5'-triphosphate + H2O <=> Precursor Z + Diphosphate (R11372, EC 4.6.1.17). Catalysed by cyclic pyranopterin monophosphate synthase: moaC (LMM7_1076).
3) Precursor Z => Molybdopterin. Precursor Z + 2 Thiocarboxy-[sulfur-carrier protein] <=> Molybdopterin + 2 Sulfur-carrier protein (R09395, EC 2.8.1.12). Catalysed by molybdopterin synthase catalytic subunit: moaE (LMM7_1074).
4) Molybdopterin => Adenylated molybdopterin. ATP + Molybdopterin <=> Diphosphate + Adenylated molybdopterin (R09726, EC 2.7.7.75). Catalysed by molybdopterin adenylyltransferase: moaB (LMM7_1078).
5) Adenylated molybdopterin => Molybdoenzyme molybdenum cofactor. Adenylated molybdopterin + Molybdate <=> Molybdoenzyme molybdenum cofactor + AMP + H2O (R09735, EC 2.10.1.1). Catalysed by molybdopterin molybdotransferase: moeA (LMM7_1072).

Reaction sequence 2 (genes listed for only part of it)
1) GTP => Formamidopyrimidine nucleoside triphosphate. GTP + H2O <=> Formamidopyrimidine nucleoside triphosphate (R00428, EC 3.5.4.16). Catalysed by GTP cyclohydrolase IA: folE (LMM7_2026).
2) Formamidopyrimidine nucleoside triphosphate => 2,5-Diaminopyrimidine nucleoside triphosphate. Formamidopyrimidine nucleoside triphosphate + H2O <=> 2,5-Diaminopyrimidine nucleoside triphosphate + Formate (R05046, EC 3.5.4.16). Catalysed by GTP cyclohydrolase IA: folE.
3) 2,5-Diaminopyrimidine nucleoside triphosphate <=> 2,5-Diamino-6-(5'-triphosphoryl-3',4'-trihydroxy-2'-oxopentyl)-amino-4-oxopyrimidine (R05048, EC 3.5.4.16). Catalysed by GTP cyclohydrolase IA: folE.
4) 2,5-Diamino-6-(5'-triphosphoryl-3',4'-trihydroxy-2'-oxopentyl)-amino-4-oxopyrimidine => 7,8-Dihydroneopterin 3'-triphosphate. 7,8-Dihydroneopterin 3'-triphosphate + H2O <=> 2,5-Diamino-6-(5'-triphosphoryl-3',4'-trihydroxy-2'-oxopentyl)-amino-4-oxopyrimidine (R04639, EC 3.5.4.16). Catalysed by GTP cyclohydrolase IA: folE.
5) 7,8-Dihydroneopterin 3'-triphosphate => Dihydroneopterin phosphate. Reaction R04638. No gene is listed for this step.
6) Dihydroneopterin phosphate => 7,8-Dihydroneopterin. Reaction R04621. No gene is listed for this step.
7) 7,8-Dihydroneopterin => 6-(Hydroxymethyl)-7,8-dihydropterin. 7,8-Dihydroneopterin <=> Glycolaldehyde + 6-(Hydroxymethyl)-7,8-dihydropterin (R03504, EC 4.1.2.25). Catalysed by 7,8-dihydroneopterin aldolase/epimerase/oxygenase: folB (LMM7_0247).
8) 6-(Hydroxymethyl)-7,8-dihydropterin => 6-Hydroxymethyl-7,8-dihydropterin diphosphate. ATP + 6-(Hydroxymethyl)-7,8-dihydropterin <=> AMP + 6-Hydroxymethyl-7,8-dihydropterin diphosphate (R03503, EC 2.7.6.3). Catalysed by 2-amino-4-hydroxy-6-hydroxymethyldihydropteridine diphosphokinase: folK (LMM7_0248).
9) From the product of step 7: 6-(Hydroxymethyl)-7,8-dihydropterin => Dihydropteroate. 6-(Hydroxymethyl)-7,8-dihydropterin + 4-Aminobenzoate <=> Dihydropteroate + H2O (R03066, EC 2.5.1.15). Catalysed by dihydropteroate synthase: folP (LMM7_0246).
10) From the product of step 8: 6-Hydroxymethyl-7,8-dihydropterin diphosphate => Dihydropteroate. 6-Hydroxymethyl-7,8-dihydropterin diphosphate + 4-Aminobenzoate <=> Diphosphate + Dihydropteroate (R03067, EC 2.5.1.15). Catalysed by dihydropteroate synthase: folP.
11) Dihydropteroate => Dihydrofolate. ATP + Dihydropteroate + L-Glutamate <=> ADP + Orthophosphate + Dihydrofolate (R02237, EC 6.3.2.12, 6.3.2.17). Catalysed by dihydrofolate synthase / folylpolyglutamate synthase: folC (LMM7_1637).
12) Dihydrofolate <=> Tetrahydrofolate. Tetrahydrofolate + NAD+ <=> Dihydrofolate + NADH + H+ (R00936, EC 1.5.1.3). Catalysed by dihydrofolate reductase: folA (LMM7_1967). Alternatively: Tetrahydrofolate + NADP+ <=> Dihydrofolate + NADPH + H+ (R00939, EC 1.5.1.3). Catalysed by dihydrofolate reductase: folA.

Further reactions
7,8-Dihydroneopterin => 7,8-Dihydroxanthopterin. 7,8-Dihydroneopterin + Oxygen <=> 7,8-Dihydroxanthopterin + Formate + Glycolaldehyde (R11037, EC 1.13.11.81). Catalysed by 7,8-dihydroneopterin aldolase/epimerase/oxygenase: folB.
7,8-Dihydroneopterin <=> 7,8-Dihydromonapterin (R11073, EC 5.1.99.8). Catalysed by 7,8-dihydroneopterin aldolase/epimerase/oxygenase: folB.
Dihydrofolate <=> Folate. Dihydrofolate + NAD+ <=> Folate + NADH + H+ (R02235, EC 1.5.1.3). Catalysed by dihydrofolate reductase: folA.
Folate => Tetrahydrofolate. Tetrahydrofolate + 2 NAD+ <=> Folate + 2 NADH + 2 H+ (R00937, EC 1.5.1.3). Catalysed by dihydrofolate reductase: folA.
Tetrahydrofolate <=> THF-L-glutamate. ATP + Tetrahydrofolate + L-Glutamate <=> ADP + Orthophosphate + THF-L-glutamate (R00942, EC 6.3.2.17). Catalysed by dihydrofolate synthase / folylpolyglutamate synthase: folC.
Folate => Tetrahydrofolate. Tetrahydrofolate + 2 NADP+ <=> Folate + 2 NADPH + 2 H+ (R00940, EC 1.5.1.3). Catalysed by dihydrofolate reductase: folA.
Dihydrofolate <=> Folate. Dihydrofolate + NADP+ <=> Folate + NADPH + H+ (R02236, EC 1.5.1.3). Catalysed by dihydrofolate reductase: folA.
7,8-Dihydrobiopterin => Tetrahydrobiopterin. Tetrahydrobiopterin + NADP+ <=> 7,8-Dihydrobiopterin + NADPH + H+ (R11765, EC 1.5.1.3). Catalysed by dihydrofolate reductase: folA.
Molybdoenzyme molybdenum cofactor => Guanylyl molybdenum cofactor. Molybdoenzyme molybdenum cofactor + GTP <=> Guanylyl molybdenum cofactor + Diphosphate (R11581, EC 2.7.7.77). Catalysed by molybdenum cofactor guanylyltransferase: mobA (LMM7_1068).
Chorismate => 4-Amino-4-deoxychorismate. Chorismate + L-Glutamine <=> 4-Amino-4-deoxychorismate + L-Glutamate (R01716, EC 2.6.1.85). Catalysed by para-aminobenzoate synthetase / 4-amino-4-deoxychorismate lyase: pabBC (LMM7_2861).
4-Amino-4-deoxychorismate => 4-Aminobenzoate. 4-Amino-4-deoxychorismate <=> 4-Aminobenzoate + Pyruvate (R05553, EC 4.1.3.38). Catalysed by para-aminobenzoate synthetase / 4-amino-4-deoxychorismate lyase: pabBC.
THF-polyglutamate <=> THF-polyglutamate. ATP + THF-polyglutamate(n) + L-Glutamate <=> ADP + Orthophosphate + THF-polyglutamate(n+1) (R04241, EC 6.3.2.17). Catalysed by dihydrofolate synthase / folylpolyglutamate synthase: folC.

The pathway described above: Folate biosynthesis - Listeria monocytogenes M7 (serotype 4a)
KEGG pathway lmq00790
Class: Metabolism > Metabolism of cofactors and vitamins

Modules complete in this genome
Molybdenum cofactor biosynthesis, GTP => molybdenum cofactor (M00880)
